Pyruvate metabolism in an organism or community that the file does not name
Subsystem of WT_bin_22_pep (JianfengLiu1/Biohydrogen_GEMs_iMeta), a genome-scale metabolic model of an organism or community that the file does not name. It holds 7 reactions and 6 genes.
The model file names no subsystems; reactions are grouped by the subsystem or pathway that their identifiers have in BiGG, VMH, KEGG or MetaCyc, so a group may be only a fragment of its pathway.

reaction | equation | compartment | EC | gene rule | PMID
Acetate kinase | Acetate + ATP <=> Acetyl phosphate + ADP | cytosol | 2.7.2.1, 2.7.2.15 | WT_bin_22_GM000508 | -
Phosphotransacetylase | Acetyl-CoA + Phosphate <=> Acetyl phosphate + CoA | cytosol | 2.3.1.8 | WT_bin_22_GM001095 | -
2-alpha-Hydroxyethylthiamine diphosphate lipoamide | Hydroxy ethyl Thiamin diphosphate + Lipoamide <=> S-Acetyldihydrolipoamide + Thiamine diphosphate | cytosol | - | WT_bin_22_GM000189 | -
Alcohol dehydrogenase (ethanol) | Ethanol + NAD+ <=> Acetaldehyde + H+ + NADH | cytosol | 1.1.1.1, 1.1.1.71 | WT_bin_22_GM000699 | -
Sodium transport out via ABC system | ATP [cytosol] + H2O [cytosol] + Sodium [cytosol] => ADP [cytosol] + H+ [cytosol] + Sodium [extracellular space] + Phosphate [cytosol] | several | 3.6.3.15, 3.6.3.7 | WT_bin_22_GM000911 | -
Oxaloacetate decarboxylase | H+ + Oxaloacetate => CO2 + Pyruvate | cytosol | 1.1.1.38, 1.1.1.40, 4.1.1.3 | WT_bin_22_GM000674 | -
Oxaloacetate decarboxylase sodium pump | H+ [cytosol] + 2 Sodium [cytosol] + Oxaloacetate [cytosol] => CO2 [cytosol] + 2 Sodium [periplasm] + Pyruvate [cytosol] | several | - | WT_bin_22_GM000674 | -